Riboflavin metabolism in Sphingobium chlorophenolicum L-1
Subsystem of KBase model GCF_000147835.2, a genome-scale metabolic model of Sphingobium chlorophenolicum L-1. It holds 9 reactions and 7 genes.
The model file names no subsystems; reactions are grouped by the subsystem or pathway that their identifiers have in BiGG, VMH, KEGG or MetaCyc, so a group may be only a fragment of its pathway.

- D-Ribulose5-phosphate => Formate + H+ + 3-4-dihydroxy-2-butanone4-phosphate in the cytosol. D-ribulose 5-phosphate formate-lyase (L-3,4-dihydroxybutan-2-one 4-phosphate-forming) (EC 4.1.99.12), encoded by SPHCH_RS11920 and SPHCH_RS15310 and SPHCH_RS11100.
- 4--1-D-Ribitylamino-5-aminouracil + 3-4-dihydroxy-2-butanone4-phosphate <=> 2 H2O + Phosphate + H+ + 6-7-Dimethyl-8--1-D-ribityllumazine in the cytosol. 5-amino-6-(D-ribitylamino)uracil butanedionetransferase (EC 2.5.1.78), encoded by SPHCH_RS11915.
- H+ + 2 6-7-Dimethyl-8--1-D-ribityllumazine => Riboflavin + 4--1-D-Ribitylamino-5-aminouracil in the cytosol. 6,7-Dimethyl-8-(1-D-ribityl)lumazine:6,7-dimethyl-8-(1-D-ribityl)lumazine 2,3-butanediyltransferase (EC 2.5.1.9), encoded by SPHCH_RS11925.
- ATP + Riboflavin <=> ADP + FMN + H+ in the cytosol. ATP:riboflavin 5'-phosphotransferase (EC 2.7.1.26), encoded by SPHCH_RS05690.
- ATP + FMN => PPi + FAD in the cytosol. ATP:FMN adenylyltransferase (EC 2.7.7.2), encoded by SPHCH_RS05690.
- 3 H2O + GTP => PPi + Formate + 3 H+ + 2,5-Diamino-6-(5'-phosphoribosylamino)-4-pyrimidineone in the cytosol. GTP 7,8-8,9-dihydrolase (diphosphate-forming) (EC 3.5.4.25), encoded by SPHCH_RS11920 and SPHCH_RS15310 and SPHCH_RS11100.
- H2O + H+ + 2,5-Diamino-6-(5'-phosphoribosylamino)-4-pyrimidineone => NH3 + 5-Amino-6--5-phosphoribosylaminouracil in the cytosol. 2,5-Diamino-6-hydroxy-4-(5-phosphoribosylamino)-pyrimidine 2-aminohydrolase (EC 3.5.4.26), encoded by SPHCH_RS11930.
- NADP + 5-Amino-6--5-phosphoribitylaminouracil <=> NADPH + H+ + 5-Amino-6--5-phosphoribosylaminouracil in the cytosol. 5-amino-6-(5-phosphoribitylamino)uracil:NADP+ 1'-oxidoreductase (EC 1.1.1.193), encoded by SPHCH_RS11930.
- H2O + 5-Amino-6--5-phosphoribitylaminouracil => Phosphate + 4--1-D-Ribitylamino-5-aminouracil in the cytosol. pyrimidine phosphatase (EC 3.1.3.-, 3.1.3.104), no gene assigned.